Transport in an organism or community that the file does not name
Subsystem of P_merdae (behzadk/ParaGEM), a genome-scale metabolic model of an organism or community that the file does not name. It holds 56 reactions and 42 genes.
The model file names no subsystems; reactions are grouped by the subsystem or pathway that their identifiers have in BiGG, VMH, KEGG or MetaCyc, so a group may be only a fragment of its pathway.

1. 2 Phosphoglycolate transport inout via proton symport
   H+ [extracellular space] + 2-Phosphoglycolate [extracellular space] ⇌ 2-Phosphoglycolate [cytosol] + H+ [cytosol]

2. 5 Methylthio D ribose transport inout via proton symport
   5-Methylthio-D-ribose [extracellular space] + H+ [extracellular space] ⇌ 5-Methylthio-D-ribose [cytosol] + H+ [cytosol]

3. L arabinitol transport via passive diffusion
   L Arabinitol [extracellular space] ⇌ L Arabinitol [cytosol]

4. Adenosine transport in via proton symport
   Adenosine [extracellular space] + H+ [extracellular space] → Adenosine [cytosol] + H+ [cytosol]
   Genes: EDN85871_1

5. Calcium efflux  via ABC system, EC 3.6.3, 3.6.3.8
   ATP [cytosol] + Calcium [cytosol] + H2O [cytosol] → ADP [cytosol] + H+ [cytosol] + Phosphate [cytosol] + Calcium [extracellular space]
   Genes: EDN84909_1

6. Cadmium transport out via ABC system, EC 3.6.3.46
   ATP [cytosol] + Cadmium [cytosol] + H2O [cytosol] → ADP [cytosol] + H+ [cytosol] + Phosphate [cytosol] + Cadmium [extracellular space]
   Genes: EDN88453_1

7. Choline sulfate transport in via ABC system
   ATP [cytosol] + H2O [cytosol] + Choline sulfate [extracellular space] → ADP [cytosol] + H+ [cytosol] + Phosphate [cytosol] + Choline sulfate [cytosol]

8. Citrulline reversible transport via proton symport
   H+ [extracellular space] + L-Citrulline [extracellular space] ⇌ L-Citrulline [cytosol] + H+ [cytosol]

9. Citrate transport in via Ni complex
   Citrate [extracellular space] + H+ [extracellular space] + Nickel [extracellular space] → Citrate [cytosol] + H+ [cytosol] + Nickel [cytosol]

10. Cobalt (Co+2) transport via diffusion (extracellular to cytoplasm)
   Co2+ [cytosol] ⇌ Co2+ [extracellular space]
   Genes: EDN86172_1

11. Copper export via ATPase, EC 3.6.3.4
   ATP [cytosol] + Cu2+ [cytosol] + H2O [cytosol] → ADP [cytosol] + H+ [cytosol] + Phosphate [cytosol] + Cu2+ [extracellular space]
   Genes: EDN86521_1

12. Cys Gly transport in via symport
   Cys-Gly [extracellular space] + H+ [extracellular space] → Cys-Gly [cytosol] + H+ [cytosol]

13. L cystine transport via ABC system
   ATP [cytosol] + H2O [cytosol] + L-Cystathionine [extracellular space] → ADP [cytosol] + L-Cystathionine [cytosol] + H+ [cytosol] + Phosphate [cytosol]

14. Cytidine transport in via proton symport
   Cytidine [extracellular space] + H+ [extracellular space] → Cytidine [cytosol] + H+ [cytosol]
   Genes: EDN85871_1

15. D-alanine transport via proton symport
   D-Alanine [extracellular space] + H+ [extracellular space] ⇌ D-Alanine [cytosol] + H+ [cytosol]
   Genes: EDN88518_1

16. Dodecanoate transport via proton symport
   Dodecanoate (n-C12:0) [periplasm] + H+ [periplasm] → Dodecanoate (n-C12:0) [cytosol] + H+ [cytosol]
   Genes: EDN86596_1

17. Iron (II) transport via ABC system
   ATP [cytosol] + H2O [cytosol] + Fe2+ [extracellular space] → ADP [cytosol] + Fe2+ [cytosol] + H+ [cytosol] + Phosphate [cytosol]
   Genes: EDN84615_1 or EDN87569_1

18. D galactose transport in via proton symport
   D-Galactose [extracellular space] + H+ [extracellular space] → D-Galactose [cytosol] + H+ [cytosol]
   Genes: EDN86031_1

19. Galactitol transport via PEP:Pyr PTS
   Phosphoenolpyruvate [cytosol] + Galactitol [extracellular space] → Galactitol 1-phosphate [cytosol] + Pyruvate [cytosol]

20. D-galacturonate transport via proton symport, reversible
   D-Galacturonate [extracellular space] + H+ [extracellular space] ⇌ D-Galacturonate [cytosol] + H+ [cytosol]
   Genes: EDN88060_1

21. D-glucuronate transport via proton symport, reversible
   D-Glucuronate [extracellular space] + H+ [extracellular space] ⇌ D-Glucuronate [cytosol] + H+ [cytosol]
   Genes: EDN88060_1

22. Glucan transport via ATP transporter
   ATP [cytosol] + H2O [cytosol] + Beta-1,3/1,4-glucan (Barley, n=6, Glc beta1->3,4 Glc) [extracellular space] → ADP [cytosol] + H+ [cytosol] + Phosphate [cytosol] + Beta-1,3/1,4-glucan (Barley, n=6, Glc beta1->3,4 Glc) [cytosol]

23. Glucan transport via ATP transporter
   ATP [cytosol] + H2O [cytosol] + Beta-1,3/1,4-glucan (Barley, n=4, Glc beta1->3,4 Glc) [extracellular space] → ADP [cytosol] + H+ [cytosol] + Phosphate [cytosol] + Beta-1,3/1,4-glucan (Barley, n=4, Glc beta1->3,4 Glc) [cytosol]

24. L glutamate transport via proton symport  reversible
   L-Glutamate [extracellular space] + H+ [extracellular space] ⇌ L-Glutamate [cytosol] + H+ [cytosol]
   Genes: EDN85455_1

25. Glycine betaine transport via ABC system
   ATP [cytosol] + H2O [cytosol] + Glycine betaine [extracellular space] → ADP [cytosol] + Glycine betaine [cytosol] + H+ [cytosol] + Phosphate [cytosol]
   Genes: EDN87766_1 and EDN87767_1 and EDN87768_1

26. Glycine betaine transport via proton symport, reversible
   Glycine betaine [extracellular space] + H+ [extracellular space] ⇌ Glycine betaine [cytosol] + H+ [cytosol]

27. Hexadecanoate transport via proton symport
   H+ [periplasm] + Hexadecanoate (n-C16:0) [periplasm] → H+ [cytosol] + Hexadecanoate (n-C16:0) [cytosol]
   Genes: EDN87379_1

28. Inositol transport in via proton symport
   H+ [extracellular space] + Myo-Inositol [extracellular space] ⇌ H+ [cytosol] + Myo-Inositol [cytosol]

29. Potassium ABC transporter, EC 3.6.3.12
   ATP [cytosol] + H2O [cytosol] + Potassium [extracellular space] → ADP [cytosol] + H+ [cytosol] + Potassium [cytosol] + Phosphate [cytosol]
   Genes: EDN84247_1 and EDN84248_1 and EDN84249_1

30. Laminoribiose transport via ABC-transporter
   ATP [cytosol] + H2O [cytosol] + Laminaribiose [extracellular space] → ADP [cytosol] + H+ [cytosol] + Phosphate [cytosol] + Laminaribiose [cytosol]

31. Malate HNa lactate antiporter
   L-Lactate [cytosol] + Sodium [cytosol] + 2 H+ [extracellular space] + L-Malate [extracellular space] → 2 H+ [cytosol] + L-Malate [cytosol] + L-Lactate [extracellular space] + Sodium [extracellular space]
   Genes: EDN85456_1

32. Malate transport via diffusion (periplasm to cytosol)
   H+ [periplasm] + L-Malate [periplasm] ⇌ H+ [cytosol] + L-Malate [cytosol]

33. MALTHPabc
   ATP [cytosol] + H2O [cytosol] + Maltoheptaose [extracellular space] → ADP [cytosol] + H+ [cytosol] + Maltoheptaose [cytosol] + Phosphate [cytosol]

34. D-mannose transport via PEP:Pyr PTS
   Phosphoenolpyruvate [cytosol] + D-Mannose [extracellular space] → D-Mannose 6-phosphate [cytosol] + Pyruvate [cytosol]

35. Mannotetraose transport via ABC transporter
   ATP [cytosol] + H2O [cytosol] + Mannotetraose [extracellular space] → ADP [cytosol] + H+ [cytosol] + Phosphate [cytosol] + Mannotetraose [cytosol]

36. Magnesium transport via ABC system, EC 3.6.3.2
   ATP [cytosol] + H2O [cytosol] + Magnesium [extracellular space] → ADP [cytosol] + H+ [cytosol] + Magnesium [cytosol] + Phosphate [cytosol]
   Genes: EDN86140_1

37. Magnesium transport in/out via permease (no H+)
   Magnesium [extracellular space] → Magnesium [cytosol]
   Genes: EDN85377_1 or EDN86172_1

38. Manganese transport in via proton symport
   H+ [extracellular space] + Mn2+ [extracellular space] → H+ [cytosol] + Mn2+ [cytosol]
   Genes: EDN86056_1

39. O-antigen unit (O5) translocase
   H+ [periplasm] + Undecaprenyl diphosphate galactose-rhamnose-mannose-abequose-acetyl [cytosol] → H+ [cytosol] + Undecaprenyl diphosphate galactose-rhamnose-mannose-abequose-acetyl [periplasm]

40. O-antigen unit (O5) translocase
   Undecaprenyl diphosphate galactose-rhamnose-mannose-abequose-acetyl [periplasm] → Undecaprenyl diphosphate galactose-rhamnose-mannose-abequose-acetyl [extracellular space]

41. Phosphate transport via ABC system, EC 3.6.3.27
   ATP [cytosol] + H2O [cytosol] + Phosphate [extracellular space] → ADP [cytosol] + H+ [cytosol] + 2 Phosphate [cytosol]
   Genes: EDN84818_1 or (EDN84818_1 and EDN84819_1 and EDN84820_1 and EDN85254_1)

42. Phosphate transport in/out via three Na+ symporter
   3 Sodium [extracellular space] + Phosphate [extracellular space] → 3 Sodium [cytosol] + Phosphate [cytosol]
   Genes: EDN88498_1

43. L-proline transport via ABC system
   ATP [cytosol] + H2O [cytosol] + L-Proline [extracellular space] → ADP [cytosol] + H+ [cytosol] + Phosphate [cytosol] + L-Proline [cytosol]
   Genes: EDN87766_1 and EDN87767_1 and EDN87768_1

44. Raffinose transport in via proton symport
   H+ [extracellular space] + Raffinose [extracellular space] → H+ [cytosol] + Raffinose [cytosol]

45. Ferredoxin:NAD oxidoreductase ( 2 protons traslocation)
   3 H+ [cytosol] + NAD+ [cytosol] + Ferredoxin (reduced form 4:2) [cytosol] → NADH [cytosol] + 2 H+ [extracellular space] + Ferredoxin (oxidized form 4:2) [cytosol]
   Genes: EDN84623_1 and EDN84624_1 and EDN84625_1 and EDN84626_1 and EDN84627_1 and EDN84628_1

46. Sulfate transport in via proton symport
   H+ [extracellular space] + Sulfate [extracellular space] → H+ [cytosol] + Sulfate [cytosol]
   Genes: EDN85591_1

47. Spermidine transport via ABC system, EC 3.6.3.31
   ATP [cytosol] + H2O [cytosol] + Spermidine [extracellular space] → ADP [cytosol] + H+ [cytosol] + Phosphate [cytosol] + Spermidine [cytosol]
   Genes: EDN86120_1 and EDN86121_1 and EDN86122_1 and EDN86123_1

48. Sulfur diffusion
   Sulfur [extracellular space] ⇌ Sulfur [cytosol]
   Genes: none (spontaneous)

49. Thymidine transport in via proton symport
   H+ [extracellular space] + Thymidine [extracellular space] → H+ [cytosol] + Thymidine [cytosol]
   Genes: EDN85871_1

50. Tetradecanoate transport via proton symport
   H+ [periplasm] + Tetradecanoate (n-C14:0) [periplasm] → H+ [cytosol] + Tetradecanoate (n-C14:0) [cytosol]
   Genes: EDN86596_1

51. Uracil transport in via proton symport
   H+ [extracellular space] + Uracil [extracellular space] → H+ [cytosol] + Uracil [cytosol]
   Genes: EDN86119_1

52. Xanthine transport in via proton symport
   H+ [extracellular space] + Xanthine [extracellular space] → H+ [cytosol] + Xanthine [cytosol]
   Genes: EDN84543_1

53. Xylotriose ABC transport
   ATP [cytosol] + H2O [cytosol] + Xylotriose [extracellular space] → ADP [cytosol] + H+ [cytosol] + Phosphate [cytosol] + Xylotriose [cytosol]

54. Oligo-xylan ABC transport
   ATP [cytosol] + H2O [cytosol] + Xylan (4 backbone units, 1 glcur side chain) [extracellular space] → ADP [cytosol] + H+ [cytosol] + Phosphate [cytosol] + Xylan (4 backbone units, 1 glcur side chain) [cytosol]

55. Xylobiose ABC transport
   ATP [cytosol] + H2O [cytosol] + Xylobiose [extracellular space] → ADP [cytosol] + H+ [cytosol] + Phosphate [cytosol] + Xylobiose [cytosol]

56. D-xylose transport in via proton symport
   H+ [extracellular space] + D-Xylose [extracellular space] → H+ [cytosol] + D-Xylose [cytosol]
   Genes: EDN88144_1